One carbon pool by folate in Dorea formicigenerans
Subsystem of 39486.0 (lanl/friendlyNets), a genome-scale metabolic model of Dorea formicigenerans. It holds 10 reactions and 9 genes.
The model file names no subsystems; reactions are grouped by the subsystem or pathway that their identifiers have in BiGG, VMH, KEGG or MetaCyc, so a group may be only a fragment of its pathway.

- NADP + 5-Methyltetrahydrofolate <-> NADPH + 5-10-Methylenetetrahydrofolate + H+ in the cytosol. 5-methyltetrahydrofolate:NADP+ oxidoreductase (EC 1.5.1.20), encoded by metF [WP_005330262.1].
- NADP + 5-10-Methylenetetrahydrofolate <-> 5-10-Methenyltetrahydrofolate + NADPH in the cytosol. 5,10-methylenetetrahydrofolate:NADP+ oxidoreductase (EC 1.5.1.5), encoded by NQ560_RS10105 [WP_040015554.1].
- H2O + 5-10-Methenyltetrahydrofolate <-> H+ + 10-Formyltetrahydrofolate in the cytosol. 5,10-Methenyltetrahydrofolate 5-hydrolase(decyclizing) (EC 3.5.4.9), encoded by NQ560_RS10105 [WP_040015554.1].
- NH3 + 5-10-Methenyltetrahydrofolate -> 5-Formiminotetrahydrofolate + 2 H+ in the cytosol. 5-Formiminotetrahydrofolate ammonia-lyase (cyclizing) (EC 4.3.1.4), encoded by NQ560_RS10110 [WP_105308917.1].
- N-Formyl-GAR + 2 H+ + Tetrahydrofolate <-> GAR + H2O + 5-10-Methenyltetrahydrofolate in the cytosol. rxn03005 (EC 2.1.2.2), encoded by purN [WP_005334453.1].
- H2O + 5-10-Methenyltetrahydrofolate <-> H+ + 5-Formyltetrahydrofolate in the cytosol. S-Aminomethyldihydrolipoylprotein:(6S)-tetrahydrofolate aminomethyltransferase (ammonia-forming) (EC 2.1.2.10), encoded by glyA [WP_005331643.1] or NQ560_RS00190 [WP_040015547.1].
- 5-Formyltetrahydrofolate + ATP -> ADP + Phosphate + 5-10-Methenyltetrahydrofolate in the cytosol. 5-Formyltetrahydrofolate cyclo-ligase (ADP-forming) (EC 6.3.3.2), encoded by NQ560_RS07795 [WP_005332681.1].
- ATP + Formate + Tetrahydrofolate -> ADP + Phosphate + 10-Formyltetrahydrofolate in the cytosol. Formate:tetrahydrofolate ligase (ADP-forming) (EC 6.3.4.3), encoded by NQ560_RS13645 [WP_005333131.1].
- NADP + Tetrahydrofolate <-> NADPH + H+ + Dihydrofolate in the cytosol. 5,6,7,8-Tetrahydrofolate:NADP+ oxidoreductase (EC 1.5.1.3), encoded by NQ560_RS06360 [WP_005331567.1].
- Dihydrofolate + NADP <-> Folate + NADPH + H+ in the cytosol. Dihydrofolate:NADP+ oxidoreductase (EC 1.5.1.3), encoded by NQ560_RS06360 [WP_005331567.1].